One subsystem of AGORA2 Blautia nov ERR2230066, a genome-scale metabolic model of Blautia nov ERR2230066, version 2.01: 3 reactions and 3 genes.

1. 2-Oxobutanoate formate lyase, EC 2.3.1.54
   2-Oxobutanoate + CoA -> Formate + Propanoyl-CoA  (cytosol)
   Genes: ERR2230066.contigs.RAST.CDS.42
   MetaNetX MNXR3938

2. Phosphate acetyltransferase, EC 2.3.1.8
   phosphate + Propanoyl-CoA -> CoA + Propanoyl phosphate  (cytosol)
   Genes: ERR2230066.contigs.RAST.CDS.3028
   MetaNetX MNXR4501

3. Propionate kinase, EC 2.7.2.1
   ADP + Propanoyl phosphate <-> ATP + Propionate  (cytosol)
   Genes: ERR2230066.contigs.RAST.CDS.3029
   MetaNetX MNXR4375

Genes: ERR2230066.contigs.RAST.CDS.42, ERR2230066.contigs.RAST.CDS.3029, ERR2230066.contigs.RAST.CDS.3028

Subsystem: Propanoate metabolism